EMBL GEMs Sphingomonas wittichii YR128: Methylglyoxal Metabolism
Organism: Sphingomonas wittichii YR128
4 reactions and 5 genes.
The model file names no subsystems; reactions are grouped by the subsystem or pathway that their identifiers have in BiGG, VMH, KEGG or MetaCyc, so a group may be only a fragment of its pathway.

reaction | equation | compartment | EC | gene rule | PMID
Methylglyoxal synthase | Dihydroxyacetone phosphate => Methylglyoxal + Phosphate | cytosol | 4.2.3.3 | WP_081911985.1 (can also be spontaneous) | -
Aldose reductase (methylglyoxal) | H+ + Methylglyoxal + NADPH => Acetol + NADP+ | cytosol | 1.1.1.- | WP_037522188.1 | -
Lactoylglutathione lyase | Reduced glutathione + Methylglyoxal => (R)-S-Lactoylglutathione | cytosol | 4.4.1.5 | WP_037522534.1 or WP_037525031.1 | -
Hydroxyacylglutathione hydrolase | H2O + (R)-S-Lactoylglutathione => Reduced glutathione + H+ + D-Lactate | cytosol | 3.1.2.6 | WP_037525186.1 | -